Organism: Mus musculus
Category: Metabolic
Propagated by homology from PW039572

Reactions among these elements:
1. Dihydroxyacetone phosphate + NADH => Glycerol 3-phosphate + NAD; catalysed by Glycerol-3-phosphate dehydrogenase [NAD(+)], cytoplasmic (Gpd1)
2. Anteisoheneicosanoyl-CoA + Glycerol 3-phosphate => Coenzyme A + LysoPA(a-21:0/0:0); catalysed by Glycerol-3-phosphate acyltransferase (Gpam)
3. LysoPA(a-21:0/0:0) + Isoheneicosanoyl-CoA => Coenzyme A + PA(a-21:0/i-21:0); catalysed by 1-Acyl-sn-glycerol-3-phosphate acyltransferase (Agpat2)
4. PA(a-21:0/i-21:0) + Water => DG(a-21:0/i-21:0/0:0) + Phosphate; catalysed by Phosphatidate phosphatase (Lpin1)
5. DG(a-21:0/i-21:0/0:0) + Isopentadecanoyl-CoA => TG(a-21:0/i-21:0/i-15:0) + Coenzyme A; catalysed by Diacylglycerol O-acyltransferase

Proteins:
Glycerol-3-phosphate dehydrogenase [NAD(+)], cytoplasmic (Gpd1, P13707)

Metabolites:
Anteisoheneicosanoyl-CoA; Coenzyme A; DG(a-21:0/i-21:0/0:0); Dihydroxyacetone phosphate; Glycerol 3-phosphate; Hydrogen Ion; Isoheneicosanoyl-CoA; Isopentadecanoyl-CoA; LysoPA(a-21:0/0:0); NAD; NADH; PA(a-21:0/i-21:0); Phosphate; TG(a-21:0/i-21:0/i-15:0); Water

Description:
A triglyceride (TG, triacylglycerol, TAG, or triacylglyceride) is an ester derived from glycerol and three fatty acids. Triglycerides are the main constituents of body fat in humans and other animals, as well as vegetable fat. They are also present in the blood to enable the bidirectional transference of adipose fat and blood glucose from the liver, and are a major component of human skin oils. (Wikipedia) De novo biosynthesis of triglycerides is also known as the phosphatidic acid pathway, and it is mainly associated with the liver and adipose tissue. All membrane-localized enzymes are coloured dark green in the image. First, dihydroxyacetone phosphate (or glycerone phosphate) from glycolysis is used by the cytosolic enzyme glycerol-3-phosphate dehydrogenase [NAD(+)] to synthesize sn-glycerol 3-phosphate. Second, the mitochondrial outer membrane enzyme glycerol-3-phosphate acyltransferase esterifies an acyl-group to the sn-1 position of sn-glycerol 3-phosphate to form 1-acyl-sn-glycerol 3-phosphate (lysophosphatidic acid or LPA). The next three steps are localized to the endoplasmic reticulum membrane. The enzyme 1-acyl-sn-glycerol-3-phosphate acyltransferase converts LPA into phosphatidic acid (1,2-diacyl-sn-glycerol 3-phosphate) by esterifying an acyl-group to the sn-2 position of the glycerol backbone. Next, magnesium-dependent phosphatidate phosphatase catalyzes the conversion of phosphatidic acid into diacylglycerol. Last, the enzyme diacylglycerol O-acyltransferase synthesizes triacylglycerol from diacylglycerol and a fatty acyl-CoA.

Pathway: De Novo Triacylglycerol Biosynthesis TG(a-21:0/i-21:0/i-15:0) (PW148331)